iEco1288_CFT073 (cslavenc/allofbiologyateth): Purine and Pyrimidine Biosynthesis
Organism: an organism or community that the file does not name
24 reactions and 21 genes.

1. phosphoribosylaminoimidazole carboxylase (mutase rxn) (r_AIRC3)
   5-amino-1-(5-phospho-D-ribosyl)imidazole-4-carboxylate <-> 5-phosphoribosyl-5-carboxyaminoimidazole  (cytosol)
   Genes: c0637

2. aspartate carbamoyltransferase (r_ASPCT), EC 2.1.3.2
   Carbamoyl phosphate + L-Aspartate -> N-Carbamoyl-L-aspartate + H+ + Phosphate  (cytosol)
   Genes: c5344 and c5345

3. dihydroorotase (r_DHORTS), EC 3.5.2.3
   (S)-Dihydroorotate + H2O <-> N-Carbamoyl-L-aspartate + H+  (cytosol)
   Genes: c1329

4. CTP synthase (glutamine) (r_CTPS2), EC 6.3.4.2
   L-Glutamine + H2O + UTP + ATP -> 2 H+ + ADP + Phosphate + L-Glutamate + CTP  (cytosol)
   Genes: c3345

5. dihydoorotic acid dehydrogenase (quinone8) (r_DHORD2), EC 1.3.3.1
   Ubiquinone-8 + (S)-Dihydroorotate -> Ubiquinol-8 + Orotate  (cytosol)
   Genes: c1081

6. orotate phosphoribosyltransferase (r_ORPT), EC 2.4.2.10
   Diphosphate + Orotidine 5'-phosphate <-> Orotate + 5-Phospho-alpha-D-ribose 1-diphosphate  (cytosol)
   Genes: c4466

7. glutamine phosphoribosyldiphosphate amidotransferase (r_GLUPRT), EC 2.4.2.14
   L-Glutamine + 5-Phospho-alpha-D-ribose 1-diphosphate + H2O -> 5-Phospho-beta-D-ribosylamine + Diphosphate + L-Glutamate  (cytosol)
   Genes: c2856

8. phosphoribosylglycinamide synthase (r_PRAGSR), EC 6.3.4.13
   5-Phospho-beta-D-ribosylamine + Glycine + ATP <-> H+ + ADP + N1-(5-Phospho-D-ribosyl)glycinamide + Phosphate  (cytosol)
   Genes: c4963

9. phosphoribosylglycinamide formyltransferase (r_GARFT), EC 2.1.2.2
   N1-(5-Phospho-D-ribosyl)glycinamide + 10-Formyltetrahydrofolate <-> N2-Formyl-N1-(5-phospho-D-ribosyl)glycinamide + H+ + 5,6,7,8-Tetrahydrofolate  (cytosol)
   Genes: c3018

10. phosphoribosylformylglycinamidine synthase (r_PRFGS), EC 6.3.5.3
   L-Glutamine + H2O + N2-Formyl-N1-(5-phospho-D-ribosyl)glycinamide + ATP -> H+ + ADP + Phosphate + 2-(Formamido)-N1-(5-phospho-D-ribosyl)acetamidine + L-Glutamate  (cytosol)
   Genes: c3080

11. phosphoribosylaminoimidazole synthase (r_PRAIS), EC 6.3.3.1
   2-(Formamido)-N1-(5-phospho-D-ribosyl)acetamidine + ATP -> 2 H+ + ADP + 5-amino-1-(5-phospho-D-ribosyl)imidazole + Phosphate  (cytosol)
   Genes: c3017

12. phosphoribosylaminoimidazole carboxylase (r_AIRC2)
   5-amino-1-(5-phospho-D-ribosyl)imidazole + Bicarbonate + ATP -> H+ + ADP + 5-phosphoribosyl-5-carboxyaminoimidazole + Phosphate  (cytosol)
   Genes: c0636

13. phosphoribosylaminoimidazolecarboxamide formyltransferase (r_AICART), EC 2.1.2.3
   5-Amino-1-(5-Phospho-D-ribosyl)imidazole-4-carboxamide + 10-Formyltetrahydrofolate <-> 5-Formamido-1-(5-phospho-D-ribosyl)imidazole-4-carboxamide + 5,6,7,8-Tetrahydrofolate  (cytosol)
   Genes: c4964

14. IMP cyclohydrolase (r_IMPC), EC 3.5.4.10
   IMP + H2O <-> 5-Formamido-1-(5-phospho-D-ribosyl)imidazole-4-carboxamide  (cytosol)
   Genes: c4964

15. GAR transformylase-T (r_GART)
   Formate + N1-(5-Phospho-D-ribosyl)glycinamide + ATP -> H+ + ADP + N2-Formyl-N1-(5-phospho-D-ribosyl)glycinamide + Phosphate  (cytosol)
   Genes: NONE

16. dihydroorotic acid (menaquinone-8) (r_DHORD5), EC 1.3.3.1
   Menaquinone 8 + (S)-Dihydroorotate -> Menaquinol 8 + Orotate  (cytosol)
   Genes: c1081

17. orotidine-5'-phosphate decarboxylase (r_OMPDC), EC 4.1.1.23
   H+ + Orotidine 5'-phosphate -> UMP + CO2  (cytosol)
   Genes: c1750

18. phosphoribosylaminoimidazolesuccinocarboxamide synthase (r_PRASCSI), EC 6.3.2.6
   5-amino-1-(5-phospho-D-ribosyl)imidazole-4-carboxylate + ATP + L-Aspartate -> H+ + ADP + (S)-2-[5-Amino-1-(5-phospho-D-ribosyl)imidazole-4-carboxamido]succinate + Phosphate  (cytosol)
   Genes: NONE

19. adenylosuccinate lyase (r_ADSL2R), EC 4.3.2.2
   (S)-2-[5-Amino-1-(5-phospho-D-ribosyl)imidazole-4-carboxamido]succinate <-> 5-Amino-1-(5-Phospho-D-ribosyl)imidazole-4-carboxamide + Fumarate  (cytosol)
   Genes: c1510

20. adenylsuccinate lyase (r_ADSL1R), EC 4.3.2.2
   N6-(1,2-Dicarboxyethyl)-AMP <-> AMP + Fumarate  (cytosol)
   Genes: c1510

21. adenylosuccinate synthase (r_ADSS), EC 6.3.4.4
   GTP + IMP + L-Aspartate -> 2 H+ + Phosphate + N6-(1,2-Dicarboxyethyl)-AMP + GDP  (cytosol)
   Genes: c5261

22. GMP reductase (r_GMPR), EC 1.7.1.7
   Nicotinamide adenine dinucleotide phosphate - reduced + 2 H+ + GMP -> Nicotinamide adenine dinucleotide phosphate + Ammonium + IMP  (cytosol)
   Genes: c0124

23. IMP dehydrogenase (r_IMPD), EC 1.1.1.205
   H2O + IMP + Nicotinamide adenine dinucleotide -> H+ + Nicotinamide adenine dinucleotide - reduced + Xanthosine 5'-phosphate  (cytosol)
   Genes: c3027

24. GMP synthase (r_GMPS2), EC 6.3.5.2
   Xanthosine 5'-phosphate + H2O + L-Glutamine + ATP -> AMP + 2 H+ + GMP + Diphosphate + L-Glutamate  (cytosol)
   Genes: c3026

Genes: c1510, c5261, c4964, c0636, c0637, c5344, c5345, c3345, c1081, c1329, c3018, NONE, c2856, c0124, c3026, c3027, c1750, c4466, c4963, c3017, c3080